One subsystem of Lactobacillus hokkaidonensis strain DSM 26202 (Tjmoutinho/Lactobacillus), a genome-scale metabolic model of Paucilactobacillus hokkaidonensis: 9 reactions and 8 genes.
The model file names no subsystems; reactions are grouped by the subsystem or pathway that their identifiers have in BiGG, VMH, KEGG or MetaCyc, so a group may be only a fragment of its pathway.

reaction | equation | compartment | EC | gene rule | PMID
(3R)-3-Hydroxybutanoyl-CoA hydro-lyase | (R)-3-Hydroxybutanoyl-CoA <-> H2O + Crotonyl-CoA | cytosol | 4.2.1.55 | 1193095_._8_._peg_._864 | -
(R)-Glycerate:NAD+ oxidoreductase | NAD + Glycerate <-> NADH + H+ + Tartronate semialdehyde | cytosol | 1.1.1.60 | 1193095_._8_._peg_._931 or 1193095_._8_._peg_._931 | -
(R)-Glycerate:NADP+ oxidoreductase | NADP + Glycerate <-> NADPH + H+ + Tartronate semialdehyde | cytosol | 1.1.1.60 | 1193095_._8_._peg_._931 or 1193095_._8_._peg_._931 | -
glycine synthase | NAD + Glycine + Tetrahydrofolate <-> NADH + CO2 + NH3 + 5-10-Methylenetetrahydrofolate | cytosol | 1.4.4.2, 1.8.1.4, 2.1.2.10 | 1193095_._8_._peg_._1353 | -
Formate:NAD+ oxidoreductase | NAD + Formate -> NADH + CO2 | cytosol | 1.17.1.9, 1.2.1.2 | 1193095_._8_._peg_._1605 | -
hydroxypyruvate carboxy-lyase (glycolaldehyde-forming) | H+ + Hydroxypyruvate <-> CO2 + Glycolaldehyde | cytosol | 4.1.1.40 | 1193095_._8_._peg_._1520 or 1193095_._8_._peg_._1993 | -
glycolaldehyde:NAD+ oxidoreductase | H2O + NAD + Glycolaldehyde -> NADH + 2 H+ + Glycolate | cytosol | 1.2.1.21 | 1193095_._8_._peg_._9 | -
Glycolate:NADP+ oxidoreductase | NADP + Glycolate <-> NADPH + Glyoxalate + H+ | cytosol | 1.1.1.26, 1.1.1.79 | 1193095_._8_._peg_._2175 and 1193095_._8_._peg_._2175 | -
Glycolate:NAD+ oxidoreductase | NAD + Glycolate <-> NADH + Glyoxalate + H+ | cytosol | 1.1.1.26, 1.1.1.29, 1.1.99.14 | (1193095_._8_._peg_._2175 and 1193095_._8_._peg_._2175) or 1193095_._8_._peg_._2175 | -

Genes: 1193095_._8_._peg_._864, 1193095_._8_._peg_._931, 1193095_._8_._peg_._2175, 1193095_._8_._peg_._9, 1193095_._8_._peg_._1353, 1193095_._8_._peg_._1605, 1193095_._8_._peg_._1520, 1193095_._8_._peg_._1993

Subsystem: Glyoxylate and dicarboxylate metabolism